# Cardiolipin Biosynthesis CL(10:0/20:0/a-21:0/22:0) (SMP0179009, PW180701)

Organism: Homo sapiens
Category: Metabolite Pathway / Metabolic

## Summary
Cardiolipin (CL) is an important component of the inner mitochondrial membrane where it constitutes about 20% of the total lipid composition. It is essential for the optimal function of numerous enzymes that are involved in mitochondrial energy metabolism (Wikipedia). Cardiolipin biosynthesis occurs mainly in the mitochondria, but there also exists an alternative synthesis route for CDP-diacylglycerol that takes place in the endoplasmic reticulum. This second route may supplement this pathway. All membrane-localized enzymes are coloured dark green in the image. First, dihydroxyacetone phosphate (or glycerone phosphate) from glycolysis is used by the cytosolic enzyme glycerol-3-phosphate dehydrogenase [NAD(+)] to synthesize sn-glycerol 3-phosphate. Second, the mitochondrial outer membrane enzyme glycerol-3-phosphate acyltransferase esterifies an acyl-group to the sn-1 position of sn-glycerol 3-phosphate to form 1-acyl-sn-glycerol 3-phosphate (lysophosphatidic acid or LPA). Third, the enzyme 1-acyl-sn-glycerol-3-phosphate acyltransferase converts LPA into phosphatidic acid (PA or 1,2-diacyl-sn-glycerol 3-phosphate) by esterifying an acyl-group to the sn-2 position of the glycerol backbone. PA is then transferred to the inner mitochondrial membrane to continue cardiolipin synthesis. Fourth, magnesium-dependent phosphatidate cytidylyltransferase catalyzes the conversion of PA into CDP-diacylglycerol. Fifth, CDP-diacylglycerol--glycerol-3-phosphate 3-phosphatidyltransferase synthesizes phosphatidylglycerophosphate (PGP). Sixth, phosphatidylglycerophosphatase and protein-tyrosine phosphatase dephosphorylates PGP to form phosphatidylglycerol (PG). Last, cardiolipin synthase catalyzes the synthesis of cardiolipin by transferring a phosphatidyl group from a second CDP-diacylglycerol to PG. It requires a divalent metal cation cofactor.

## References
PMID 16678169, PMID 21173190, PMID 22409430, PMID 16460752, PMID 24549054, PMID 7772607, PMID 14702039, PMID 17974005